Histidine metabolism in Listeria monocytogenes serotype 1/2a str. 88-0478
Subsystem of 1196176.3 (emmamglass/PATHGENN), a genome-scale metabolic model of Listeria monocytogenes serotype 1/2a str. 88-0478. It holds 11 reactions and 13 genes.
The model file names no subsystems; reactions are grouped by the subsystem or pathway that their identifiers have in BiGG, VMH, KEGG or MetaCyc, so a group may be only a fragment of its pathway.
The model names genes by KEGG entries, such as lmn:LM5578_0597. These are probably homologs, not this organism's own genes.

1. Phosphoribosyladenosine Triphosphate:Pyrophosphate Phosphoribosyltransferase, EC 2.4.2.17
   ATP + PRPP => Phosphoribosyl-ATP + PPi + H+  (cytosol)
   Genes: lmn:LM5578_0597 or lmo:lmo0568

2. Phosphoribosyl-Atp Pyrophosphatase, EC 3.6.1.31
   H2O + Phosphoribosyl-ATP => PPi + 2 H+ + Phosphoribosyl-AMP  (cytosol)
   Genes: lmo:lmo0561

3. 1-(5-phospho-D-ribosyl)-AMP 1,6-hydrolase, EC 3.5.4.19
   Phosphoribosyl-AMP + H2O <=> phosphoribosylformiminoaicar-phosphate  (cytosol)
   Genes: lmo:lmo0562

4. 1-(5-Phosphoribosyl)-5-[(5-Phosphoribosylamino)Methylideneamino]Imidazole-4-Carboxamide Ketol-Isomerase, EC 5.3.1.16
   phosphoribosylformiminoaicar-phosphate <=> phosphoribulosylformimino-AICAR-phosphate  (cytosol)
   Genes: cbae:COR50_10460 or lmo:lmo0564

5. GLUTAMIDOTRANS-RXN, EC 2.4.2.-, 4.1.3.-, 4.3.2.10
   phosphoribulosylformimino-AICAR-phosphate + L-Glutamine => D-erythro-imidazol-glycerol-phosphate + AICAR + L-Glutamate + H+  (cytosol)
   Genes: lmn:LM5578_0591 or lmo:lmo0565

6. 5-Amino-2-oxopentanoate:2-oxoglutarate aminotransferase, EC 2.6.1.9
   imidazole acetol-phosphate + L-Glutamate <=> 2-Oxoglutarate + L-histidinol-phosphate  (cytosol)
   Genes: lmn:LM5578_2126

7. HISTIDPHOS-RXN, EC 3.1.3.15
   L-histidinol-phosphate + H2O => L-Histidinol + Phosphate  (cytosol)
   Genes: lmo:lmo0570

8. Histidinol dehydrogenase, EC 1.1.1.23
   NAD + L-Histidinol <=> NADH + H+ + L-Histidinal  (cytosol)
   Genes: lmo:lmo0567

9. Histidinal dehydrogenase, EC 1.1.1.23
   L-Histidinal + H2O + NAD <=> L-Histidine + NADH + 2 H+  (cytosol)
   Genes: lmo:lmo0567

10. D-erythro-1-(Imidazol-4-yl)glycerol 3-phosphate hydro-lyase, EC 4.2.1.19
   D-erythro-imidazol-glycerol-phosphate => H2O + imidazole acetol-phosphate  (cytosol)
   Genes: lmo:lmo0566

11. 4-imidazolone-5-propanoate amidohydrolase, EC 3.5.2.7
   4-Imidazolone-5-propanoate + H2O => N-Formimino-L-glutamate  (cytosol)
   Genes: eoc:CE10_0721

Genes: lmo:lmo0562, lmn:LM5578_0597, lmo:lmo0568, lmn:LM5578_0591, lmo:lmo0565, lmo:lmo0561, cbae:COR50_10460, lmo:lmo0564, lmo:lmo0570, lmn:LM5578_2126, eoc:CE10_0721, lmo:lmo0566, lmo:lmo0567